Arginine and proline metabolism in Lacticaseibacillus rhamnosus
Subsystem of Lactobacillus rhamnosus strain GR-1 (Tjmoutinho/Lactobacillus), a genome-scale metabolic model of Lacticaseibacillus rhamnosus. It holds 12 reactions and 8 genes.
The model file names no subsystems; reactions are grouped by the subsystem or pathway that their identifiers have in BiGG, VMH, KEGG or MetaCyc, so a group may be only a fragment of its pathway.

1. ATP:L-glutamate 5-phosphotransferase, EC 2.7.2.11
   ATP + L-Glutamate <=> ADP + L-Glutamyl 5-phosphate  (cytosol)
   Genes: 47715_._331_._peg_._2761

2. L-glutamate-5-semialdehyde:NADP+ 5-oxidoreductase (phosphorylating), EC 1.2.1.41
   NADPH + H+ + L-Glutamyl 5-phosphate => NADP + Phosphate + L-Glutamate5-semialdehyde  (cytosol)
   Genes: 47715_._331_._peg_._2762

3. L-glutamate 5-semialdehyde dehydratase (spontaneous)
   L-Glutamate5-semialdehyde => H2O + H+ + 1-Pyrroline-5-carboxylate  (cytosol)

4. L-Proline:NADP+ 5-oxidoreductase, EC 1.5.1.2
   NADP + L-Proline <=> NADPH + 2 H+ + 1-Pyrroline-5-carboxylate  (cytosol)
   Genes: 47715_._331_._peg_._923

5. L-Proline:NAD+ 5-oxidoreductase, EC 1.5.1.2
   NAD + L-Proline <=> NADH + 2 H+ + 1-Pyrroline-5-carboxylate  (cytosol)
   Genes: 47715_._331_._peg_._923

6. L-Ornithine:2-oxo-acid aminotransferase, EC 2.6.1.13
   L-Glutamate + L-Glutamate5-semialdehyde => 2-Oxoglutarate + Ornithine  (cytosol)

7. L-ornithine carboxy-lyase (putrescine-forming), EC 4.1.1.17
   Ornithine + H+ => CO2 + Putrescine  (cytosol)
   Genes: 47715_._331_._peg_._750 or 47715_._331_._peg_._252

8. L-Arginine:4-aminobutanoate amidinotransferase, EC 2.1.4.1
   L-Arginine + GABA <=> Ornithine + 4-Guanidinobutanoate  (cytosol)
   Genes: 47715_._331_._peg_._2284

9. gamma-glutamyl-gamma aminobutyric acid dehydrogenase, EC 1.2.1.-
   H2O + NADP + gamma-glutamyl-gamma-butyraldehyde => NADPH + 2 H+ + gamma-Glutamyl-GABA  (cytosol)
   Genes: 47715_._331_._peg_._248

10. 4-Guanidinobutanamide amidohydrolase, EC 3.5.1.4
   H2O + 4-Guanidinobutanamide => NH3 + 4-Guanidinobutanoate  (cytosol)
   Genes: 47715_._331_._peg_._391

11. 4-aminobutanal:NAD+ 1-oxidoreductase, EC 1.2.1.-, 1.2.1.19, 1.2.1.3
   H2O + NAD + 4-Aminobutanal => NADH + 2 H+ + GABA  (cytosol)
   Genes: 47715_._331_._peg_._248

12. rxn05126, EC 1.2.1.-
   H2O + NAD + gamma-glutamyl-gamma-butyraldehyde => NADH + 2 H+ + gamma-Glutamyl-GABA  (cytosol)
   Genes: 47715_._331_._peg_._248

Genes: 47715_._331_._peg_._2761, 47715_._331_._peg_._750, 47715_._331_._peg_._252, 47715_._331_._peg_._248, 47715_._331_._peg_._391, 47715_._331_._peg_._923, 47715_._331_._peg_._2284, 47715_._331_._peg_._2762